A KEGG organism pathway
Organism: Fervidobacterium ngatamarikiense (Prokaryotes > Bacteria > Thermotogota > Fervidobacterium)
Derived from the reference map by orthology, which does not show that the pathway is active here.
Only part of this genome's gene assignments is listed here.

[Reaction sequence 1 (genes listed for only part of it)]
(1) Oxaloacetate <=> Phosphoenolpyruvate. Reaction R00431 or R00726 or R00341.
(2) Phosphoenolpyruvate <=> 2-Phospho-D-glycerate. 2-Phospho-D-glycerate <=> Phosphoenolpyruvate + H2O (R00658, EC 4.2.1.11). Catalysed by enolase 1/2/3: eno (JM64_06855).
(3) 2-Phospho-D-glycerate <=> 3-Phospho-D-glycerate. Reaction R01518.
(4) 3-Phospho-D-glycerate <=> 3-Phospho-D-glyceroyl phosphate. ATP + 3-Phospho-D-glycerate <=> ADP + 3-Phospho-D-glyceroyl phosphate (R01512, EC 2.7.2.3). Catalysed by phosphoglycerate kinase: pgk (JM64_05210).
(5) 3-Phospho-D-glyceroyl phosphate <=> D-Glyceraldehyde 3-phosphate. D-Glyceraldehyde 3-phosphate + Orthophosphate + NAD+ <=> 3-Phospho-D-glyceroyl phosphate + NADH + H+ (R01061, EC 1.2.1.12). Catalysed by glyceraldehyde 3-phosphate dehydrogenase (phosphorylating): JM64_05215.
(6) D-Glyceraldehyde 3-phosphate <=> Glycerone phosphate (R01015, EC 5.3.1.1). Catalysed by triosephosphate isomerase (TIM): tpiA (JM64_05205).
(7) Glycerone phosphate + D-Glyceraldehyde 3-phosphate <=> D-Fructose 1,6-bisphosphate. D-Fructose 1,6-bisphosphate <=> Glycerone phosphate + D-Glyceraldehyde 3-phosphate (R01068, EC 4.1.2.13). Catalysed by fructose-bisphosphate aldolase, class II: kbaY (JM64_04120).
(8) D-Fructose 1,6-bisphosphate <=> D-Fructose 6-phosphate. Reaction R00762.

[Reaction sequence 2 (genes listed for only part of it)]
(1) D-Fructose 6-phosphate <=> D-Glucosamine 6-phosphate. Reaction R00768.
(2) D-Glucosamine 6-phosphate <=> alpha-D-Glucosamine 1-phosphate. alpha-D-Glucosamine 1-phosphate <=> D-Glucosamine 6-phosphate (R02060, EC 5.4.2.10). Catalysed by phosphoglucosamine mutase: glmM (JM64_00300).
(3) alpha-D-Glucosamine 1-phosphate <=> N-Acetyl-alpha-D-glucosamine 1-phosphate. Acetyl-CoA + alpha-D-Glucosamine 1-phosphate <=> CoA + N-Acetyl-alpha-D-glucosamine 1-phosphate (R05332, EC 2.3.1.157). Catalysed by bifunctional UDP-N-acetylglucosamine pyrophosphorylase / glucosamine-1-phosphate N-acetyltransferase: glmU (JM64_02560).
(4) N-Acetyl-alpha-D-glucosamine 1-phosphate <=> UDP-N-acetyl-alpha-D-glucosamine. UTP + N-Acetyl-alpha-D-glucosamine 1-phosphate <=> Diphosphate + UDP-N-acetyl-alpha-D-glucosamine (R00416, EC 2.7.7.23). Catalysed by bifunctional UDP-N-acetylglucosamine pyrophosphorylase / glucosamine-1-phosphate N-acetyltransferase: glmU.

[Reaction sequence 3]
(1) L-Serine <=> O-Acetyl-L-serine. L-Serine + Acetyl-CoA <=> O-Acetyl-L-serine + CoA (R00586, EC 2.3.1.30). Catalysed by serine O-acetyltransferase: JM64_03990.
(2) O-Acetyl-L-serine + Hydrogen sulfide <=> L-Cysteine. O-Acetyl-L-serine + Hydrogen sulfide <=> L-Cysteine + Acetate (R00897, EC 2.5.1.47). Catalysed by cysteine synthase: JM64_03995.

[Reaction sequence 4 (genes listed for only part of it)]
(1) D-Galactose <=> alpha-D-Galactose. Reaction R10619.
(2) alpha-D-Galactose <=> alpha-D-Galactose 1-phosphate. ATP + alpha-D-Galactose <=> ADP + alpha-D-Galactose 1-phosphate (R01092, EC 2.7.1.6). Catalysed by galactokinase: JM64_02765.
(3) alpha-D-Galactose 1-phosphate + UDP-glucose <=> UDP-alpha-D-galactose + D-Glucose 1-phosphate. Reaction R00955.
(4) UDP-alpha-D-galactose <=> UDP-glucose. UDP-glucose <=> UDP-alpha-D-galactose (R00291, EC 5.1.3.2). Catalysed by UDP-glucose 4-epimerase: JM64_04655.

[Reaction sequence 5]
(1) Dimethylallyl diphosphate + Isopentenyl diphosphate <=> Geranyl diphosphate. Dimethylallyl diphosphate + Isopentenyl diphosphate <=> Diphosphate + Geranyl diphosphate (R01658, EC 2.5.1.1). Catalysed by geranylgeranyl diphosphate synthase, type I: JM64_01215.
(2) Geranyl diphosphate + Isopentenyl diphosphate <=> trans,trans-Farnesyl diphosphate. Geranyl diphosphate + Isopentenyl diphosphate <=> Diphosphate + trans,trans-Farnesyl diphosphate (R02003, EC 2.5.1.10). Catalysed by geranylgeranyl diphosphate synthase, type I: JM64_01215.
(3) trans,trans-Farnesyl diphosphate + Isopentenyl diphosphate <=> Geranylgeranyl diphosphate. trans,trans-Farnesyl diphosphate + Isopentenyl diphosphate <=> Diphosphate + Geranylgeranyl diphosphate (R02061, EC 2.5.1.29). Catalysed by geranylgeranyl diphosphate synthase, type I: JM64_01215.

[Reaction sequence 6 (genes listed for only part of it)]
(1) UMP <=> UDP. ATP + UMP <=> ADP + UDP (R00158, EC 2.7.4.22). Catalysed by uridylate kinase: pyrH (JM64_08185).
(2) UDP <=> UTP. Reaction R00156.
(3) UTP <=> CTP. ATP + UTP + Ammonia <=> ADP + Orthophosphate + CTP (R00571, EC 6.3.4.2). Catalysed by CTP synthase: pyrG (JM64_03555). Alternatively: ATP + UTP + L-Glutamine + H2O <=> ADP + Orthophosphate + CTP + L-Glutamate (R00573, EC 6.3.4.2). Catalysed by CTP synthase: pyrG.
(4) CTP <=> CDP. Reaction R00570.

[Reaction sequence 7 (genes listed for only part of it)]
(1) GMP <=> Guanosine. GMP + H2O <=> Guanosine + Orthophosphate (R01227, EC 3.1.3.5). Catalysed by 5'/3'-nucleotidase: JM64_09250.
(2) Guanosine <=> Guanine. Guanosine + Orthophosphate <=> Guanine + alpha-D-Ribose 1-phosphate (R02147, EC 2.4.2.1). Catalysed by purine-nucleoside phosphorylase: JM64_01415.
(3) Guanine <=> Xanthine. Reaction R01676.
(4) Xanthine <=> Urate. Reaction R02103 or R02107.

[Further reactions]
3-Oxohexanoyl-CoA <=> Butanoyl-CoA + Acetyl-CoA. Acetyl-CoA + Butanoyl-CoA <=> CoA + 3-Oxohexanoyl-CoA (R01177, EC 2.3.1.9). Catalysed by acetyl-CoA C-acetyltransferase: JM64_01175.
Acetoacetyl-CoA <=> Acetyl-CoA. 2 Acetyl-CoA <=> CoA + Acetoacetyl-CoA (R00238, EC 2.3.1.9). Catalysed by acetyl-CoA C-acetyltransferase: JM64_01175.
Fumarate <=> (S)-Malate. (S)-Malate <=> Fumarate + H2O (R01082, EC 4.2.1.2). Catalysed by fumarate hydratase subunit alpha: JM64_03510.
Acetyl-CoA <=> Pyruvate. 2 Reduced ferredoxin + Acetyl-CoA + CO2 + 2 H+ <=> 2 Oxidized ferredoxin + Pyruvate + CoA (R01196, EC 1.2.7.1, 1.2.7.11). Catalysed by pyruvate ferredoxin oxidoreductase alpha subunit: porA (JM64_08840); 2-oxoglutarate/2-oxoacid ferredoxin oxidoreductase subunit alpha: JM64_05495; 2-oxoglutarate/2-oxoacid ferredoxin oxidoreductase subunit beta: JM64_05075.
Succinate <=> Succinyl-CoA. ATP + Succinate + CoA <=> ADP + Orthophosphate + Succinyl-CoA (R00405, EC 6.2.1.5). Catalysed by succinyl-CoA synthetase alpha subunit: JM64_05045.
Succinyl-CoA <=> 2-Oxoglutarate. 2 Reduced ferredoxin + Succinyl-CoA + CO2 + 2 H+ <=> 2 Oxidized ferredoxin + 2-Oxoglutarate + CoA (R01197, EC 1.2.7.11, 1.2.7.3). Catalysed by 2-oxoglutarate/2-oxoacid ferredoxin oxidoreductase subunit alpha: JM64_05495; 2-oxoglutarate/2-oxoacid ferredoxin oxidoreductase subunit beta: JM64_05075.
D-Erythrose 4-phosphate + Glycerone phosphate <=> Sedoheptulose 1,7-bisphosphate. Sedoheptulose 1,7-bisphosphate <=> Glycerone phosphate + D-Erythrose 4-phosphate (R01829, EC 4.1.2.13). Catalysed by fructose-bisphosphate aldolase, class II: kbaY.
D-Ribose 5-phosphate <=> D-Ribulose 5-phosphate (R01056, EC 5.3.1.6). Catalysed by ribose 5-phosphate isomerase B: JM64_01975.
2,3-Dimethyl-5-phytylquinol <=> gamma-Tocopherol (R07502, EC 5.5.1.24). Catalysed by tocopherol cyclase: JM64_05805.
2-Methyl-6-phytylquinol <=> delta-Tocopherol (R07503, EC 5.5.1.24). Catalysed by tocopherol cyclase: JM64_05805.
6-Geranylgeranyl-2,3-dimethylbenzene-1,4-diol <=> gamma-Tocotrienol. gamma-Tocotrienol <=> 6-Geranylgeranyl-2,3-dimethylbenzene-1,4-diol (R10624, EC 5.5.1.24). Catalysed by tocopherol cyclase: JM64_05805.
6-Geranylgeranyl-2-methylbenzene-1,4-diol <=> delta-Tocotrienol. delta-Tocotrienol <=> 6-Geranylgeranyl-2-methylbenzene-1,4-diol (R10623, EC 5.5.1.24). Catalysed by tocopherol cyclase: JM64_05805.
5'-Phosphoribosylglycinamide <=> 5'-Phosphoribosyl-N-formylglycinamide. 10-Formyltetrahydrofolate + 5'-Phosphoribosylglycinamide <=> Tetrahydrofolate + 5'-Phosphoribosyl-N-formylglycinamide (R04325, EC 2.1.2.2). Catalysed by phosphoribosylglycinamide formyltransferase 1: JM64_07060.
3-Methyl-2-oxobutanoic acid <=> L-Valine. L-Valine + 2-Oxoglutarate <=> 3-Methyl-2-oxobutanoic acid + L-Glutamate (R01214, EC 2.6.1.42). Catalysed by branched-chain amino acid aminotransferase: JM64_08295.
(S)-3-Methyl-2-oxopentanoic acid <=> L-Isoleucine. L-Isoleucine + 2-Oxoglutarate <=> (S)-3-Methyl-2-oxopentanoic acid + L-Glutamate (R02199, EC 2.6.1.42). Catalysed by branched-chain amino acid aminotransferase: JM64_08295.
L-2-Aminoadipate <=> 2-Oxoadipate. L-2-Aminoadipate + 2-Oxoglutarate <=> 2-Oxoadipate + L-Glutamate (R01939, EC 2.6.1.39). Catalysed by 2-aminoadipate transaminase: JM64_04855.
Glycine <=> L-Serine. 5,10-Methylenetetrahydrofolate + Glycine + H2O <=> Tetrahydrofolate + L-Serine (R00945, EC 2.1.2.1). Catalysed by glycine hydroxymethyltransferase: glyA (JM64_04955).
Glyoxylate + L-Glutamate <=> 2-Oxoglutarate + Glycine. Glycine + 2-Oxoglutarate <=> Glyoxylate + L-Glutamate (R00372, EC 2.6.1.-). Catalysed by 2-aminoadipate transaminase: JM64_04855.
Glyoxylate <=> Glycine. L-Alanine + Glyoxylate <=> Pyruvate + Glycine (R00369, EC 2.6.1.-). Catalysed by 2-aminoadipate transaminase: JM64_04855.
Uridine <=> alpha-D-Ribose 1-phosphate. Uridine + Orthophosphate <=> Uracil + alpha-D-Ribose 1-phosphate (R01876, EC 2.4.2.2). Catalysed by pyrimidine-nucleoside phosphorylase: deoA (JM64_01820).
GTP <=> 2,5-Diamino-6-(5-phospho-D-ribosylamino)pyrimidin-4(3H)-one. GTP + 4 H2O <=> Formate + 2,5-Diamino-6-(5-phospho-D-ribosylamino)pyrimidin-4(3H)-one + 2 Orthophosphate (R00425, EC 3.5.4.25). Catalysed by 3,4-dihydroxy 2-butanone 4-phosphate synthase / GTP cyclohydrolase II: JM64_02900.
D-Ribulose 5-phosphate <=> L-3,4-Dihydroxybutan-2-one 4-phosphate. D-Ribulose 5-phosphate <=> L-3,4-Dihydroxybutan-2-one 4-phosphate + Formate (R07281, EC 4.1.99.12). Catalysed by 3,4-dihydroxy 2-butanone 4-phosphate synthase / GTP cyclohydrolase II: JM64_02900.
5-Amino-6-(1-D-ribitylamino)uracil + L-3,4-Dihydroxybutan-2-one 4-phosphate <=> 6,7-Dimethyl-8-(D-ribityl)lumazine. 5-Amino-6-(1-D-ribitylamino)uracil + L-3,4-Dihydroxybutan-2-one 4-phosphate <=> 6,7-Dimethyl-8-(D-ribityl)lumazine + 2 H2O + Orthophosphate (R04457, EC 2.5.1.78). Catalysed by 6,7-dimethyl-8-ribityllumazine synthase: ribH (JM64_02895).
L-Tyrosine <=> Iminoglycine. L-Tyrosine + S-Adenosyl-L-methionine + Reduced acceptor <=> Iminoglycine + 4-Cresol + 5'-Deoxyadenosine + L-Methionine + Acceptor (R10246, EC 4.1.99.19). Catalysed by 2-iminoacetate synthase: thiH (JM64_05130).
Aminoimidazole ribotide <=> 4-Amino-2-methyl-5-(phosphooxymethyl)pyrimidine. Aminoimidazole ribotide + S-Adenosyl-L-methionine <=> 4-Amino-2-methyl-5-(phosphooxymethyl)pyrimidine + 5'-Deoxyadenosine + L-Methionine + Formate + CO (R03472, EC 4.1.99.17). Catalysed by phosphomethylpyrimidine synthase: JM64_03425.
L-Aspartate <=> 4-Phospho-L-aspartate. ATP + L-Aspartate <=> ADP + 4-Phospho-L-aspartate (R00480, EC 2.7.2.4). Catalysed by aspartate kinase: JM64_05640.
4-Phospho-L-aspartate <=> L-Aspartate 4-semialdehyde. L-Aspartate 4-semialdehyde + Orthophosphate + NADP+ <=> 4-Phospho-L-aspartate + NADPH + H+ (R02291, EC 1.2.1.11). Catalysed by aspartate-semialdehyde dehydrogenase: JM64_05035.
Quinolinate <=> Nicotinate D-ribonucleotide. Nicotinate D-ribonucleotide + Diphosphate + CO2 <=> Quinolinate + 5-Phospho-alpha-D-ribose 1-diphosphate (R03348, EC 2.4.2.19). Catalysed by nicotinate-nucleotide pyrophosphorylase (carboxylating): JM64_05920.
L-Leucine <=> 4-Methyl-2-oxopentanoate. L-Leucine + 2-Oxoglutarate <=> 4-Methyl-2-oxopentanoate + L-Glutamate (R01090, EC 2.6.1.42). Catalysed by branched-chain amino acid aminotransferase: JM64_08295.
D-Mannose 6-phosphate <=> D-Mannose 1-phosphate (R01818, EC 5.4.2.8). Catalysed by phosphomannomutase: JM64_00955.
D-Glyceraldehyde 3-phosphate + Pyruvate <=> 1-Deoxy-D-xylulose 5-phosphate. Pyruvate + D-Glyceraldehyde 3-phosphate <=> 1-Deoxy-D-xylulose 5-phosphate + CO2 (R05636, EC 2.2.1.7). Catalysed by 1-deoxy-D-xylulose-5-phosphate synthase: JM64_07855.
Pantetheine 4'-phosphate <=> Dephospho-CoA. ATP + Pantetheine 4'-phosphate <=> Diphosphate + Dephospho-CoA (R03035, EC 2.7.7.3). Catalysed by pantetheine-phosphate adenylyltransferase: coaD (JM64_01080).
Acetate <=> Acetyl phosphate. ATP + Acetate <=> ADP + Acetyl phosphate (R00315, EC 2.7.2.1). Catalysed by acetate kinase: JM64_04115.
IMP <=> Inosine. IMP + H2O <=> Inosine + Orthophosphate (R01126, EC 3.1.3.5). Catalysed by 5'/3'-nucleotidase: JM64_09250.
AMP <=> Adenosine. AMP + H2O <=> Adenosine + Orthophosphate (R00183, EC 3.1.3.5). Catalysed by 5'/3'-nucleotidase: JM64_09250.
Inosine <=> Hypoxanthine. Inosine + Orthophosphate <=> Hypoxanthine + alpha-D-Ribose 1-phosphate (R01863, EC 2.4.2.1). Catalysed by purine-nucleoside phosphorylase: JM64_01415.
Carbamoyl phosphate <=> N-Carbamoyl-L-aspartate. Carbamoyl phosphate + L-Aspartate <=> Orthophosphate + N-Carbamoyl-L-aspartate (R01397, EC 2.1.3.2). Catalysed by aspartate carbamoyltransferase: pyrB (JM64_05200).
Urocanate <=> 4-Imidazolone-5-propanoate. 4-Imidazolone-5-propanoate <=> Urocanate + H2O (R02914, EC 4.2.1.49). Catalysed by urocanate hydratase: JM64_06505.
D-Glucose 1-phosphate <=> ADP-glucose. ATP + D-Glucose 1-phosphate <=> Diphosphate + ADP-glucose (R00948, EC 2.7.7.27). Catalysed by glucose-1-phosphate adenylyltransferase: JM64_01905, JM64_01910.
dTMP <=> dTDP. ATP + dTMP <=> ADP + dTDP (R02094, EC 2.7.4.9). Catalysed by dTMP kinase: JM64_02085.
(2R)-O-Phospho-3-sulfolactate <=> (2R)-3-Sulfolactate. (2R)-O-Phospho-3-sulfolactate + H2O <=> (2R)-3-Sulfolactate + Orthophosphate (R05789, EC 3.1.3.71). Catalysed by 2-phosphosulfolactate phosphatase: JM64_03950.
D-Glucose 1-phosphate <=> dTDP-glucose. dTTP + D-Glucose 1-phosphate <=> Diphosphate + dTDP-glucose (R02328, EC 2.7.7.24). Catalysed by glucose-1-phosphate thymidylyltransferase: JM64_06565.
UDP-2,3-diacetamido-2,3-dideoxy-alpha-D-glucuronate <=> UDP-2,3-diacetamido-2,3-dideoxy-alpha-D-mannuronate (R09600, EC 5.1.3.23). Catalysed by UDP-GlcNAc3NAcA epimerase: JM64_01510.
Xanthosine 5'-phosphate <=> GMP. ATP + Xanthosine 5'-phosphate + Ammonia <=> AMP + Diphosphate + GMP (R01230, EC 6.3.5.2). Catalysed by GMP synthase (glutamine-hydrolysing): guaA (JM64_00970).
Xanthosine 5'-phosphate <=> GMP. ATP + Xanthosine 5'-phosphate + L-Glutamine + H2O <=> AMP + Diphosphate + GMP + L-Glutamate (R01231, EC 6.3.5.2). Catalysed by GMP synthase (glutamine-hydrolysing): guaA.
UDP-alpha-D-galactose <=> UDP-alpha-D-galactofuranose (R00505, EC 5.4.99.9). Catalysed by UDP-galactopyranose mutase: JM64_06540.
Ubiquinone + NADH + H+ => Ubiquinol + NAD+. Ubiquinone + NADH + H+ + 4 H+ <=> Ubiquinol + NAD+ + 4 H+ (R11945, EC 7.1.1.2). Catalysed by NADH-quinone oxidoreductase subunit B: JM64_07340; NADH-quinone oxidoreductase subunit D: JM64_07330.
L-Threonine <=> L-2-Amino-3-oxobutanoic acid. L-Threonine + NAD+ <=> L-2-Amino-3-oxobutanoic acid + NADH + H+ (R01465, EC 1.1.1.103). Catalysed by threonine 3-dehydrogenase: tdh (JM64_05525).
Ammonia <=> Hydroxylamine. Ammonia + NAD+ + H2O <=> Hydroxylamine + NADH + H+ (R00143, EC 1.7.99.1). Catalysed by hydroxylamine reductase: JM64_05535.
Ammonia <=> Carbamoyl phosphate. ATP + Ammonia + HCO3- <=> ADP + Carbamoyl phosphate + H2O (R00150, EC 2.7.2.2). Catalysed by carbamate kinase: JM64_07590.
Acetyl phosphate <=> Acetate. Acetyl phosphate + H2O <=> Acetate + Orthophosphate (R00317, EC 3.6.1.7). Catalysed by acylphosphatase: JM64_05630.
D-Alanine <=> D-Alanyl-D-alanine. ATP + 2 D-Alanine <=> ADP + Orthophosphate + D-Alanyl-D-alanine (R01150, EC 6.3.2.4). Catalysed by D-alanine-D-alanine ligase: JM64_06285.
Oxaloacetate <=> Pyruvate. Oxaloacetate + 2 Sodium cation <=> Pyruvate + CO2 + 2 Sodium cation (R12212, EC 7.2.4.2). Catalysed by oxaloacetate decarboxylase (Na+ extruding) subunit alpha: JM64_07415.
2-Phenylacetamide <=> Phenylacetic acid. 2-Phenylacetamide + H2O <=> Phenylacetic acid + Ammonia (R02540, EC 3.5.1.4). Catalysed by amidase: JM64_01485.
Itaconate <=> Itaconyl-CoA. ATP + Itaconate + CoA <=> ADP + Orthophosphate + Itaconyl-CoA (R02404, EC 6.2.1.5). Catalysed by succinyl-CoA synthetase alpha subunit: JM64_05045.
Glycerone phosphate <=> Methylglyoxal. Glycerone phosphate <=> Methylglyoxal + Orthophosphate (R01016, EC 4.2.3.3). Catalysed by methylglyoxal synthase: JM64_01800.
Xanthosine 5'-phosphate <=> Xanthosine. Xanthosine 5'-phosphate + H2O <=> Xanthosine + Orthophosphate (R02719, EC 3.1.3.5). Catalysed by 5'/3'-nucleotidase: JM64_09250.
Xanthosine <=> Xanthine. Xanthosine + Orthophosphate <=> Xanthine + alpha-D-Ribose 1-phosphate (R02297, EC 2.4.2.1). Catalysed by purine-nucleoside phosphorylase: JM64_01415.
Deoxyguanosine <=> dGMP. dGMP + H2O <=> Deoxyguanosine + Orthophosphate (R01968, EC 3.1.3.5). Catalysed by 5'/3'-nucleotidase: JM64_09250.
Deoxyguanosine <=> Guanine. Deoxyguanosine + Orthophosphate <=> Guanine + 2-Deoxy-D-ribose 1-phosphate (R01969, EC 2.4.2.1). Catalysed by purine-nucleoside phosphorylase: JM64_01415.
GTP <=> dGTP. GTP + Formate <=> dGTP + CO2 + H2O (R11633, EC 1.1.98.6). Catalysed by ribonucleoside-triphosphate reductase (formate): JM64_00565.
Tetrahydrofolate <=> 5,10-Methenyltetrahydrofolate. 5'-Phosphoribosylglycinamide + 5,10-Methenyltetrahydrofolate + H2O <=> 5'-Phosphoribosyl-N-formylglycinamide + Tetrahydrofolate (R04326, EC 2.1.2.2). Catalysed by phosphoribosylglycinamide formyltransferase 1: JM64_07060.
Adenosine <=> Adenine. Adenosine + Orthophosphate <=> Adenine + alpha-D-Ribose 1-phosphate (R01561, EC 2.4.2.1). Catalysed by purine-nucleoside phosphorylase: JM64_01415.
dAMP <=> Deoxyadenosine. dAMP + H2O <=> Deoxyadenosine + Orthophosphate (R02088, EC 3.1.3.5). Catalysed by 5'/3'-nucleotidase: JM64_09250.
Deoxyadenosine <=> Adenine. Deoxyadenosine + Orthophosphate <=> Adenine + 2-Deoxy-D-ribose 1-phosphate (R02557, EC 2.4.2.1). Catalysed by purine-nucleoside phosphorylase: JM64_01415.
ATP <=> dATP. ATP + Formate <=> dATP + CO2 + H2O (R11634, EC 1.1.98.6). Catalysed by ribonucleoside-triphosphate reductase (formate): JM64_00565.
Hypoxanthine <=> Deoxyinosine. Deoxyinosine + Orthophosphate <=> Hypoxanthine + 2-Deoxy-D-ribose 1-phosphate (R02748, EC 2.4.2.1). Catalysed by purine-nucleoside phosphorylase: JM64_01415.
2-Oxobutanoate <=> Propanoyl-CoA. 2 Oxidized ferredoxin + 2-Oxobutanoate + CoA <=> 2 Reduced ferredoxin + Propanoyl-CoA + CO2 + 2 H+ (R01199, EC 1.2.7.1). Catalysed by pyruvate ferredoxin oxidoreductase alpha subunit: porA.
D-Fructose <=> D-Fructose 6-phosphate. ATP + D-Fructose <=> ADP + D-Fructose 6-phosphate (R00760, EC 2.7.1.4). Catalysed by fructokinase: JM64_04035.
D-Fructose 1-phosphate <=> Glycerone phosphate. D-Fructose 1-phosphate <=> Glycerone phosphate + D-Glyceraldehyde (R02568, EC 4.1.2.13). Catalysed by fructose-bisphosphate aldolase, class II: kbaY.
CMP <=> Cytidine. CMP + H2O <=> Cytidine + Orthophosphate (R00511, EC 3.1.3.5). Catalysed by 5'/3'-nucleotidase: JM64_09250.
Cytidine <=> Uridine. Cytidine + H2O <=> Uridine + Ammonia (R01878, EC 3.5.4.5). Catalysed by cytidine deaminase: JM64_08475.
Uracil <=> Pseudouridine 5'-phosphate. Uracil + D-Ribose 5-phosphate <=> Pseudouridine 5'-phosphate + H2O (R01055, EC 4.2.1.70). Catalysed by pseudouridylate synthase: JM64_00905.
Cytidine <=> Cytosine. Cytidine + Orthophosphate <=> Cytosine + alpha-D-Ribose 1-phosphate (R02296, EC 2.4.2.2). Catalysed by pyrimidine-nucleoside phosphorylase: deoA.
dUDP <=> dUMP. ATP + dUMP <=> ADP + dUDP (R02098, EC 2.7.4.9). Catalysed by dTMP kinase: JM64_02085.
dUTP <=> UTP. UTP + Formate <=> dUTP + CO2 + H2O (R11635, EC 1.1.98.6). Catalysed by ribonucleoside-triphosphate reductase (formate): JM64_00565.
CTP <=> dCTP. CTP + Formate <=> dCTP + CO2 + H2O (R11636, EC 1.1.98.6). Catalysed by ribonucleoside-triphosphate reductase (formate): JM64_00565.
L-Lysine <=> (3S)-3,6-Diaminohexanoate (R00461, EC 5.4.3.2). Catalysed by lysine 2,3-aminomutase: JM64_03870.
5-Aminopentanoate <=> D-Proline (R02825, EC 1.4.1.12). Catalysed by 2,4-diaminopentanoate dehydrogenase: JM64_07205.
(2R,5S)-2,5-Diaminohexanoate <=> 2-Amino-5-oxohexanoate. (2R,5S)-2,5-Diaminohexanoate + H2O + NAD+ <=> 2-Amino-5-oxohexanoate + Ammonia + NADH + H+ (R04687, EC 1.4.1.12). Catalysed by 2,4-diaminopentanoate dehydrogenase: JM64_07205.
(2R,5S)-2,5-Diaminohexanoate <=> 2-Amino-5-oxohexanoate. (2R,5S)-2,5-Diaminohexanoate + H2O + NADP+ <=> 2-Amino-5-oxohexanoate + Ammonia + NADPH + H+ (R04688, EC 1.4.1.12). Catalysed by 2,4-diaminopentanoate dehydrogenase: JM64_07205.
L-Serine <=> 5,10-Methylenetetrahydromethanopterin. L-Serine + 5,6,7,8-Tetrahydromethanopterin <=> 5,10-Methylenetetrahydromethanopterin + Glycine + H2O (R09099, EC 2.1.2.1). Catalysed by glycine hydroxymethyltransferase: glyA.
Chitobiose <=> N-Acetyl-D-glucosamine. Chitobiose + H2O <=> 2 N-Acetyl-D-glucosamine (R00022, EC 3.2.1.52). Catalysed by beta-N-acetylhexosaminidase: JM64_08045.
UMP <=> Uridine. UMP + H2O <=> Uridine + Orthophosphate (R00963, EC 3.1.3.5). Catalysed by 5'/3'-nucleotidase: JM64_09250.
meso-2,6-Diaminoheptanedioate <=> UDP-N-acetylmuramoyl-L-alanyl-gamma-D-glutamyl-meso-2,6-diaminopimelate. ATP + UDP-N-acetylmuramoyl-L-alanyl-D-glutamate + meso-2,6-Diaminoheptanedioate <=> ADP + Orthophosphate + UDP-N-acetylmuramoyl-L-alanyl-gamma-D-glutamyl-meso-2,6-diaminopimelate (R02788, EC 6.3.2.13). Catalysed by UDP-N-acetylmuramoyl-L-alanyl-D-glutamate--2,6-diaminopimelate ligase: JM64_04025.
UDP-N-acetylmuramoyl-L-alanyl-gamma-D-glutamyl-meso-2,6-diaminopimelate <=> UDP-N-acetylmuramoyl-L-alanyl-D-glutamyl-6-carboxy-L-lysyl-D-alanyl-D-alanine. ATP + UDP-N-acetylmuramoyl-L-alanyl-gamma-D-glutamyl-meso-2,6-diaminopimelate + D-Alanyl-D-alanine <=> ADP + Orthophosphate + UDP-N-acetylmuramoyl-L-alanyl-D-glutamyl-6-carboxy-L-lysyl-D-alanyl-D-alanine (R04617, EC 6.3.2.10). Catalysed by UDP-N-acetylmuramoyl-tripeptide--D-alanyl-D-alanine ligase: JM64_04020.
UDP-N-acetylmuramoyl-L-alanyl-D-glutamyl-6-carboxy-L-lysyl-D-alanyl-D-alanine <=> Undecaprenyl-diphospho-N-acetylmuramoyl-L-alanyl-D-glutamyl-meso-2,6-diaminopimeloyl-D-alanyl-D-alanine. UDP-N-acetylmuramoyl-L-alanyl-D-glutamyl-6-carboxy-L-lysyl-D-alanyl-D-alanine + di-trans,poly-cis-Undecaprenyl phosphate <=> UMP + Undecaprenyl-diphospho-N-acetylmuramoyl-L-alanyl-D-glutamyl-meso-2,6-diaminopimeloyl-D-alanyl-D-alanine (R05630, EC 2.7.8.13). Catalysed by phospho-N-acetylmuramoyl-pentapeptide-transferase: mraY (JM64_04015).
(Indol-3-yl)acetamide <=> Indole-3-acetate. (Indol-3-yl)acetamide + H2O <=> Indole-3-acetate + Ammonia (R03096, EC 3.5.1.4). Catalysed by amidase: JM64_01485.
Nicotinate D-ribonucleotide <=> Nicotinate D-ribonucleoside. Nicotinate D-ribonucleotide + H2O <=> Nicotinate D-ribonucleoside + Orthophosphate (R03346, EC 3.1.3.5). Catalysed by 5'/3'-nucleotidase: JM64_09250.
Nicotinate D-ribonucleoside <=> Nicotinate. Nicotinate D-ribonucleoside + Orthophosphate <=> Nicotinate + alpha-D-Ribose 1-phosphate + H+ (R02295, EC 2.4.2.1). Catalysed by purine-nucleoside phosphorylase: JM64_01415.
L-Alanine <=> D-Alanine (R00401, EC 5.1.1.1). Catalysed by alanine racemase: JM64_09110.
4-Guanidinobutanamide <=> 4-Guanidinobutanoate. 4-Guanidinobutanamide + H2O <=> 4-Guanidinobutanoate + Ammonia (R03180, EC 3.5.1.4). Catalysed by amidase: JM64_01485.
O-Phospho-L-serine <=> L-Cysteine. O-Phospho-L-serine + Hydrogen sulfide <=> L-Cysteine + Orthophosphate (R07274, EC 2.5.1.47). Catalysed by cysteine synthase: JM64_03995.
Thymine <=> Thymidine. Thymidine + Orthophosphate <=> Thymine + 2-Deoxy-D-ribose 1-phosphate (R01570, EC 2.4.2.2). Catalysed by pyrimidine-nucleoside phosphorylase: deoA.
Thymidine <=> dTMP. dTMP + H2O <=> Thymidine + Orthophosphate (R01569, EC 3.1.3.5). Catalysed by 5'/3'-nucleotidase: JM64_09250.
Starch <=> Dextrin. Starch <=> Dextrin + Maltose (R02112, EC 3.2.1.1). Catalysed by alpha-amylase: JM64_06860.
Maltodextrin <=> Maltose. Maltodextrin + H2O <=> Maltose (R11262, EC 3.2.1.1). Catalysed by alpha-amylase: JM64_06860.
Propanoate <=> Propanoyl phosphate. ATP + Propanoate <=> ADP + Propanoyl phosphate (R01353, EC 2.7.2.1). Catalysed by acetate kinase: JM64_04115.
UDP-L-arabinose <=> UDP-L-arabinofuranose (R09009, EC 5.4.99.9). Catalysed by UDP-galactopyranose mutase: JM64_06540.
sn-Glycerol 3-phosphate <=> Glycerone phosphate. sn-Glycerol 3-phosphate + NAD+ <=> Glycerone phosphate + NADH + H+ (R00842, EC 1.1.1.94). Catalysed by glycerol-3-phosphate dehydrogenase (NAD(P)+): gpsA (JM64_09165).
sn-Glycerol 3-phosphate <=> Glycerone phosphate. sn-Glycerol 3-phosphate + NADP+ <=> Glycerone phosphate + NADPH + H+ (R00844, EC 1.1.1.94). Catalysed by glycerol-3-phosphate dehydrogenase (NAD(P)+): gpsA.
[Glycine cleavage system H]-N6-octanoyl-L-lysine <=> Dihydrolipoylprotein (R12691). Catalysed by lipoyl synthase: JM64_08600.
N-Acetyl-D-glucosamine 6-phosphate <=> N-Acetylmuramic acid 6-phosphate. (R)-Lactate + N-Acetyl-D-glucosamine 6-phosphate <=> N-Acetylmuramic acid 6-phosphate + H2O (R08555, EC 4.2.1.126). Catalysed by N-acetylmuramic acid 6-phosphate etherase: murQ (JM64_08040).
CDP-diacylglycerol <=> Phosphatidylglycerophosphate. CDP-diacylglycerol + sn-Glycerol 3-phosphate <=> CMP + Phosphatidylglycerophosphate (R01801, EC 2.7.8.5). Catalysed by CDP-diacylglycerol---glycerol-3-phosphate 3-phosphatidyltransferase: JM64_05600.
D-Ornithine <=> (2R,4S)-2,4-Diaminopentanoate (R02461, EC 5.4.3.5). Catalysed by D-ornithine 4,5-aminomutase subunit beta: JM64_07225.
(2R,4S)-2,4-Diaminopentanoate <=> 2-Amino-4-oxopentanoic acid. (2R,4S)-2,4-Diaminopentanoate + H2O + NAD+ <=> 2-Amino-4-oxopentanoic acid + Ammonia + NADH + H+ (R04200, EC 1.4.1.12, 1.4.1.26). Catalysed by 2,4-diaminopentanoate dehydrogenase: JM64_07205.
(2R,4S)-2,4-Diaminopentanoate <=> 2-Amino-4-oxopentanoic acid. (2R,4S)-2,4-Diaminopentanoate + NADP+ + H2O <=> 2-Amino-4-oxopentanoic acid + NADPH + Ammonia + H+ (R04201, EC 1.4.1.12). Catalysed by 2,4-diaminopentanoate dehydrogenase: JM64_07205.
D-Ribose <=> D-Ribose 5-phosphate. ATP + D-Ribose <=> ADP + D-Ribose 5-phosphate (R01051, EC 2.7.1.15). Catalysed by ribokinase: JM64_09460.
Butanoylphosphate <=> Butanoyl-CoA. Butanoyl-CoA + Orthophosphate <=> CoA + Butanoylphosphate (R01174, EC 2.3.1.19). Catalysed by phosphate butyryltransferase: JM64_04845.
Deoxycytidine <=> dCMP. dCMP + H2O <=> Deoxycytidine + Orthophosphate (R01664, EC 3.1.3.5). Catalysed by 5'/3'-nucleotidase: JM64_09250.
Butanoylphosphate <=> Butanoic acid. ATP + Butanoic acid <=> ADP + Butanoylphosphate (R01688, EC 2.7.2.7). Catalysed by butyrate kinase: JM64_04850.
Nicotinamide-beta-riboside <=> Nicotinamide. Nicotinamide-beta-riboside + Orthophosphate <=> Nicotinamide + alpha-D-Ribose 1-phosphate (R02294, EC 2.4.2.1). Catalysed by purine-nucleoside phosphorylase: JM64_01415.
Nicotinamide-beta-riboside <=> Nicotinamide D-ribonucleotide. Nicotinamide D-ribonucleotide + H2O <=> Nicotinamide-beta-riboside + Orthophosphate (R02323, EC 3.1.3.5). Catalysed by 5'/3'-nucleotidase: JM64_09250.
Deoxycytidine <=> Deoxyuridine. Deoxycytidine + H2O <=> Deoxyuridine + Ammonia (R02485, EC 3.5.4.5). Catalysed by cytidine deaminase: JM64_08475.
Deoxyuridine <=> dUMP. dUMP + H2O <=> Deoxyuridine + Orthophosphate (R02102, EC 3.1.3.5). Catalysed by 5'/3'-nucleotidase: JM64_09250.
Deoxyuridine <=> Uracil. Deoxyuridine + Orthophosphate <=> Uracil + 2-Deoxy-D-ribose 1-phosphate (R02484, EC 2.4.2.2, 2.4.2.1). Catalysed by pyrimidine-nucleoside phosphorylase: deoA; purine-nucleoside phosphorylase: JM64_01415.
2-Deoxy-D-ribose 5-phosphate <=> Deoxyribose. 2-Deoxy-D-ribose 5-phosphate + ADP <=> Deoxyribose + ATP (R02750, EC 2.7.1.15). Catalysed by ribokinase: JM64_09460.
UDP-N-acetylmuramoyl-L-alanyl-gamma-D-glutamyl-L-lysine <=> UDPMurNAc(oyl-L-Ala-D-gamma-Glu-L-Lys-D-Ala-D-Ala). ATP + UDP-N-acetylmuramoyl-L-alanyl-gamma-D-glutamyl-L-lysine + D-Alanyl-D-alanine <=> ADP + Orthophosphate + UDPMurNAc(oyl-L-Ala-D-gamma-Glu-L-Lys-D-Ala-D-Ala) (R04573, EC 6.3.2.10). Catalysed by UDP-N-acetylmuramoyl-tripeptide--D-alanyl-D-alanine ligase: JM64_04020.
UDPMurNAc(oyl-L-Ala-D-gamma-Glu-L-Lys-D-Ala-D-Ala) <=> MurAc(oyl-L-Ala-D-gamma-Glu-L-Lys-D-Ala-D-Ala)-diphospho-undecaprenol. UDPMurNAc(oyl-L-Ala-D-gamma-Glu-L-Lys-D-Ala-D-Ala) + di-trans,poly-cis-Undecaprenyl phosphate <=> UMP + MurAc(oyl-L-Ala-D-gamma-Glu-L-Lys-D-Ala-D-Ala)-diphospho-undecaprenol (R05629, EC 2.7.8.13). Catalysed by phospho-N-acetylmuramoyl-pentapeptide-transferase: mraY.
2',3'-Cyclic AMP <=> 3'-AMP. 2',3'-Cyclic AMP + H2O <=> 3'-AMP (R03537, EC 3.1.4.16). Catalysed by 2',3'-cyclic-nucleotide 2'-phosphodiesterase / 3'-nucleotidase: JM64_08625.
3'-AMP <=> Adenosine. 3'-AMP + H2O <=> Adenosine + Orthophosphate (R01562, EC 3.1.3.6). Catalysed by 2',3'-cyclic-nucleotide 2'-phosphodiesterase / 3'-nucleotidase: JM64_08625; 5'/3'-nucleotidase: JM64_09250.
2',3'-Cyclic UMP <=> 3'-UMP. 2',3'-Cyclic UMP + H2O <=> 3'-UMP (R03538, EC 3.1.4.16). Catalysed by 2',3'-cyclic-nucleotide 2'-phosphodiesterase / 3'-nucleotidase: JM64_08625.
3'-UMP <=> Uridine. 3'-UMP + H2O <=> Uridine + Orthophosphate (R01877, EC 3.1.3.6). Catalysed by 2',3'-cyclic-nucleotide 2'-phosphodiesterase / 3'-nucleotidase: JM64_08625; 5'/3'-nucleotidase: JM64_09250.
Carbamate <=> Carbamoyl phosphate. ATP + Carbamate <=> ADP + Carbamoyl phosphate (R01395, EC 2.7.2.2). Catalysed by carbamate kinase: JM64_07590.
D-Allose 6-phosphate <=> D-Allulose 6-phosphate (R09030, EC 5.3.1.6). Catalysed by ribose 5-phosphate isomerase B: JM64_01975.
Glutaminyl-tRNA <=> L-Glutamyl-tRNA(Gln). Glutaminyl-tRNA + L-Glutamate + Orthophosphate + ADP <=> L-Glutamyl-tRNA(Gln) + L-Glutamine + ATP + H2O (R03905, EC 6.3.5.7). Catalysed by aspartyl-tRNA(Asn)/glutamyl-tRNA(Gln) amidotransferase subunit A: gatA (JM64_06680); aspartyl-tRNA(Asn)/glutamyl-tRNA(Gln) amidotransferase subunit C: JM64_07890.
2',3'-Cyclic CMP <=> 3'-CMP. 2',3'-Cyclic CMP + H2O <=> 3'-CMP (R03929, EC 3.1.4.16). Catalysed by 2',3'-cyclic-nucleotide 2'-phosphodiesterase / 3'-nucleotidase: JM64_08625.
3'-CMP <=> Cytidine. 3'-CMP + H2O <=> Cytidine + Orthophosphate (R02370, EC 3.1.3.6). Catalysed by 2',3'-cyclic-nucleotide 2'-phosphodiesterase / 3'-nucleotidase: JM64_08625; 5'/3'-nucleotidase: JM64_09250.
L-Selenomethionine <=> Selenomethionyl-tRNA(Met). ATP + L-Selenomethionine + tRNA(Met) <=> AMP + Diphosphate + Selenomethionyl-tRNA(Met) (R04773, EC 6.1.1.10). Catalysed by methionyl-tRNA synthetase: JM64_01945.
2',3'-Cyclic GMP <=> Guanosine 3'-phosphate. 2',3'-Cyclic GMP + H2O <=> Guanosine 3'-phosphate (R05135, EC 3.1.4.16). Catalysed by 2',3'-cyclic-nucleotide 2'-phosphodiesterase / 3'-nucleotidase: JM64_08625.
Guanosine 3'-phosphate <=> Guanosine. Guanosine 3'-phosphate + H2O <=> Guanosine + Orthophosphate (R02148, EC 3.1.3.6). Catalysed by 2',3'-cyclic-nucleotide 2'-phosphodiesterase / 3'-nucleotidase: JM64_08625; 5'/3'-nucleotidase: JM64_09250.
(S)-2-Aminobutanoate <=> 2-Oxobutanoate. (S)-2-Aminobutanoate + 2-Oxoglutarate <=> 2-Oxobutanoate + L-Glutamate (R10991, EC 2.6.1.42). Catalysed by branched-chain amino acid aminotransferase: JM64_08295.

[Other genes on the map]
atpC (JM64_03390): F-type H+-transporting ATPase subunit epsilon [K02114]

Name of this pathway: Metabolic pathways - Fervidobacterium ngatamarikiense
KEGG pathway fng01100
Class: Pathway map

[Modules complete in this genome]
Cysteine biosynthesis, serine => cysteine (M00021)
De novo purine biosynthesis, PRPP + glutamine => IMP (M00048)
Histidine degradation, histidine => N-formiminoglutamate => glutamate (M00045)
Glycolysis, core module involving three-carbon compounds (M00002)
Gluconeogenesis, oxaloacetate => fructose-6P (M00003)
Glycolysis (Embden-Meyerhof pathway), glucose => pyruvate (M00001)
Pentose phosphate pathway, non-oxidative phase, fructose-6P => ribose-5P (M00007)
Coenzyme A biosynthesis, pantothenate => CoA (M00120)
Galactose degradation, Leloir pathway, galactose => alpha-D-glucose-1P (M00632)
UDP-Gal biosynthesis, Gal => UDP-Gal (M00554)
F-type ATPase, prokaryotes and chloroplasts (M00157)
Phosphate acetyltransferase-acetate kinase pathway, acetyl-CoA => acetate (M00579)
Glycogen biosynthesis, glucose-1P => glycogen/starch (M00854)
UDP-GlcNAc biosynthesis, prokaryotes, Fru-6P => UDP-GlcNAc (M00909)
UDP-MurNAc biosynthesis, Fru-6P => UDP-MurNAc (M00995)
UDP-Galf biosynthesis, UDP-Glc => UDP-Galf (M01004)
